Transport, mitochondrial in Mus musculus (part 4 of 10)
Subsystem of Post-synaptic neuron GSMM (SchroederLabWSU/ecMMU1868-TPS), a genome-scale metabolic model of Mus musculus. It holds 1583 reactions and 54 genes.

487. HMR 2667 (reversible) (HMR_2667_REV_EXP_10)
   L-Carnitine [cytoplasm] + Elaidic carnitine [mitochondrion] + 4.52644 prot_Q9Z306 [cytoplasm] → L-Carnitine [mitochondrion] + Elaidic carnitine [cytoplasm]
   Genes: Slc22a4

488. HMR 2667 (HMR_2667_EXP_2)
   L-Carnitine [mitochondrion] + Elaidic carnitine [cytoplasm] + 2.80445 prot_Q810T7 [cytoplasm] → L-Carnitine [cytoplasm] + Elaidic carnitine [mitochondrion]
   Genes: Slc22a30

489. HMR 2667 (reversible) (HMR_2667_REV_EXP_2)
   L-Carnitine [cytoplasm] + Elaidic carnitine [mitochondrion] + 2.80445 prot_Q810T7 [cytoplasm] → L-Carnitine [mitochondrion] + Elaidic carnitine [cytoplasm]
   Genes: Slc22a30

490. HMR 2667 (HMR_2667_EXP_3)
   L-Carnitine [mitochondrion] + Elaidic carnitine [cytoplasm] + 8.80096 prot_Q8VDE6 [cytoplasm] → L-Carnitine [cytoplasm] + Elaidic carnitine [mitochondrion]
   Genes: Slc22a26

491. HMR 2667 (reversible) (HMR_2667_REV_EXP_3)
   L-Carnitine [cytoplasm] + Elaidic carnitine [mitochondrion] + 8.80096 prot_Q8VDE6 [cytoplasm] → L-Carnitine [mitochondrion] + Elaidic carnitine [cytoplasm]
   Genes: Slc22a26

492. HMR 2667 (HMR_2667_EXP_4)
   L-Carnitine [mitochondrion] + Elaidic carnitine [cytoplasm] + 1.24268 prot_Q8BWE8 [cytoplasm] → L-Carnitine [cytoplasm] + Elaidic carnitine [mitochondrion]
   Genes: Slc22a28

493. HMR 2667 (reversible) (HMR_2667_REV_EXP_4)
   L-Carnitine [cytoplasm] + Elaidic carnitine [mitochondrion] + 1.24268 prot_Q8BWE8 [cytoplasm] → L-Carnitine [mitochondrion] + Elaidic carnitine [cytoplasm]
   Genes: Slc22a28

494. HMR 2667 (HMR_2667_EXP_5)
   L-Carnitine [mitochondrion] + Elaidic carnitine [cytoplasm] + 3.56539 prot_Q76M72 [cytoplasm] → L-Carnitine [cytoplasm] + Elaidic carnitine [mitochondrion]
   Genes: Slc22a27

495. HMR 2667 (reversible) (HMR_2667_REV_EXP_5)
   L-Carnitine [cytoplasm] + Elaidic carnitine [mitochondrion] + 3.56539 prot_Q76M72 [cytoplasm] → L-Carnitine [mitochondrion] + Elaidic carnitine [cytoplasm]
   Genes: Slc22a27

496. HMR 2667 (HMR_2667_EXP_6)
   L-Carnitine [mitochondrion] + Elaidic carnitine [cytoplasm] + 1.49338 prot_A0JNU1 [cytoplasm] → L-Carnitine [cytoplasm] + Elaidic carnitine [mitochondrion]
   Genes: Slc22a29

497. HMR 2667 (reversible) (HMR_2667_REV_EXP_6)
   L-Carnitine [cytoplasm] + Elaidic carnitine [mitochondrion] + 1.49338 prot_A0JNU1 [cytoplasm] → L-Carnitine [mitochondrion] + Elaidic carnitine [cytoplasm]
   Genes: Slc22a29

498. HMR 2667 (HMR_2667_EXP_7)
   L-Carnitine [mitochondrion] + Elaidic carnitine [cytoplasm] + 16.3884 prot_A0A3B2WB35 [cytoplasm] → L-Carnitine [cytoplasm] + Elaidic carnitine [mitochondrion]
   Genes: Slc22a1

499. HMR 2667 (reversible) (HMR_2667_REV_EXP_7)
   L-Carnitine [cytoplasm] + Elaidic carnitine [mitochondrion] + 16.3884 prot_A0A3B2WB35 [cytoplasm] → L-Carnitine [mitochondrion] + Elaidic carnitine [cytoplasm]
   Genes: Slc22a1

500. HMR 2667 (HMR_2667_EXP_8)
   L-Carnitine [mitochondrion] + Elaidic carnitine [cytoplasm] + 3.84515 prot_Q7TPW6 [cytoplasm] → L-Carnitine [cytoplasm] + Elaidic carnitine [mitochondrion]
   Genes: Slc25a20

501. HMR 2667 (reversible) (HMR_2667_REV_EXP_8)
   L-Carnitine [cytoplasm] + Elaidic carnitine [mitochondrion] + 3.84515 prot_Q7TPW6 [cytoplasm] → L-Carnitine [mitochondrion] + Elaidic carnitine [cytoplasm]
   Genes: Slc25a20

502. HMR 2667 (HMR_2667_EXP_9)
   L-Carnitine [mitochondrion] + Elaidic carnitine [cytoplasm] + 0.415778 prot_Q8BL03 [cytoplasm] → L-Carnitine [cytoplasm] + Elaidic carnitine [mitochondrion]
   Genes: Slc25a29

503. HMR 2667 (reversible) (HMR_2667_REV_EXP_9)
   L-Carnitine [cytoplasm] + Elaidic carnitine [mitochondrion] + 0.415778 prot_Q8BL03 [cytoplasm] → L-Carnitine [mitochondrion] + Elaidic carnitine [cytoplasm]
   Genes: Slc25a29

504. Carnitine O-Acetyltransferase (HMR_2668_EXP_1)
   9E-Octadecenoic Acid [mitochondrion] + L-Carnitine [mitochondrion] + 0.195369 prot_H7BX88 [cytoplasm] → CoA [mitochondrion] + Elaidic carnitine [mitochondrion]
   Genes: Crat

505. Carnitine O-Acetyltransferase (reversible) (HMR_2668_REV_EXP_1)
   CoA [mitochondrion] + Elaidic carnitine [mitochondrion] + 0.195369 prot_H7BX88 [cytoplasm] → 9E-Octadecenoic Acid [mitochondrion] + L-Carnitine [mitochondrion]
   Genes: Crat

506. Carnitine O-Acetyltransferase (HMR_2668_EXP_2)
   9E-Octadecenoic Acid [mitochondrion] + L-Carnitine [mitochondrion] + 0.0132414 prot_A2A8E7 [cytoplasm] → CoA [mitochondrion] + Elaidic carnitine [mitochondrion]
   Genes: Cpt2

507. Carnitine O-Acetyltransferase (reversible) (HMR_2668_REV_EXP_2)
   CoA [mitochondrion] + Elaidic carnitine [mitochondrion] + 0.0132414 prot_A2A8E7 [cytoplasm] → 9E-Octadecenoic Acid [mitochondrion] + L-Carnitine [mitochondrion]
   Genes: Cpt2

508. HMR 2670 (reversible) (HMR_2670_REV_EXP_1)
   Octadecenoylcarnitine(11) [cytoplasm] + L-Carnitine [mitochondrion] + 7.81775 prot_Q8VCA0 [cytoplasm] → Octadecenoylcarnitine(11) [mitochondrion] + L-Carnitine [cytoplasm]
   Genes: Slc22a19

509. HMR 2670 (HMR_2670_EXP_1)
   Octadecenoylcarnitine(11) [mitochondrion] + L-Carnitine [cytoplasm] + 7.81775 prot_Q8VCA0 [cytoplasm] → Octadecenoylcarnitine(11) [cytoplasm] + L-Carnitine [mitochondrion]
   Genes: Slc22a19

510. HMR 2670 (reversible) (HMR_2670_REV_EXP_10)
   Octadecenoylcarnitine(11) [cytoplasm] + L-Carnitine [mitochondrion] + 4.52644 prot_Q9Z306 [cytoplasm] → Octadecenoylcarnitine(11) [mitochondrion] + L-Carnitine [cytoplasm]
   Genes: Slc22a4

511. HMR 2670 (HMR_2670_EXP_10)
   Octadecenoylcarnitine(11) [mitochondrion] + L-Carnitine [cytoplasm] + 4.52644 prot_Q9Z306 [cytoplasm] → Octadecenoylcarnitine(11) [cytoplasm] + L-Carnitine [mitochondrion]
   Genes: Slc22a4

512. HMR 2670 (reversible) (HMR_2670_REV_EXP_2)
   Octadecenoylcarnitine(11) [cytoplasm] + L-Carnitine [mitochondrion] + 3.09369 prot_Q810T7 [cytoplasm] → Octadecenoylcarnitine(11) [mitochondrion] + L-Carnitine [cytoplasm]
   Genes: Slc22a30

513. HMR 2670 (HMR_2670_EXP_2)
   Octadecenoylcarnitine(11) [mitochondrion] + L-Carnitine [cytoplasm] + 3.09369 prot_Q810T7 [cytoplasm] → Octadecenoylcarnitine(11) [cytoplasm] + L-Carnitine [mitochondrion]
   Genes: Slc22a30

514. HMR 2670 (reversible) (HMR_2670_REV_EXP_3)
   Octadecenoylcarnitine(11) [cytoplasm] + L-Carnitine [mitochondrion] + 13.5719 prot_Q8VDE6 [cytoplasm] → Octadecenoylcarnitine(11) [mitochondrion] + L-Carnitine [cytoplasm]
   Genes: Slc22a26

515. HMR 2670 (HMR_2670_EXP_3)
   Octadecenoylcarnitine(11) [mitochondrion] + L-Carnitine [cytoplasm] + 13.5719 prot_Q8VDE6 [cytoplasm] → Octadecenoylcarnitine(11) [cytoplasm] + L-Carnitine [mitochondrion]
   Genes: Slc22a26

516. HMR 2670 (reversible) (HMR_2670_REV_EXP_4)
   Octadecenoylcarnitine(11) [cytoplasm] + L-Carnitine [mitochondrion] + 1.24268 prot_Q8BWE8 [cytoplasm] → Octadecenoylcarnitine(11) [mitochondrion] + L-Carnitine [cytoplasm]
   Genes: Slc22a28

517. HMR 2670 (HMR_2670_EXP_4)
   Octadecenoylcarnitine(11) [mitochondrion] + L-Carnitine [cytoplasm] + 1.24268 prot_Q8BWE8 [cytoplasm] → Octadecenoylcarnitine(11) [cytoplasm] + L-Carnitine [mitochondrion]
   Genes: Slc22a28

518. HMR 2670 (reversible) (HMR_2670_REV_EXP_5)
   Octadecenoylcarnitine(11) [cytoplasm] + L-Carnitine [mitochondrion] + 3.94468 prot_Q76M72 [cytoplasm] → Octadecenoylcarnitine(11) [mitochondrion] + L-Carnitine [cytoplasm]
   Genes: Slc22a27

519. HMR 2670 (HMR_2670_EXP_5)
   Octadecenoylcarnitine(11) [mitochondrion] + L-Carnitine [cytoplasm] + 3.94468 prot_Q76M72 [cytoplasm] → Octadecenoylcarnitine(11) [cytoplasm] + L-Carnitine [mitochondrion]
   Genes: Slc22a27

520. HMR 2670 (reversible) (HMR_2670_REV_EXP_6)
   Octadecenoylcarnitine(11) [cytoplasm] + L-Carnitine [mitochondrion] + 1.49338 prot_A0JNU1 [cytoplasm] → Octadecenoylcarnitine(11) [mitochondrion] + L-Carnitine [cytoplasm]
   Genes: Slc22a29

521. HMR 2670 (HMR_2670_EXP_6)
   Octadecenoylcarnitine(11) [mitochondrion] + L-Carnitine [cytoplasm] + 1.49338 prot_A0JNU1 [cytoplasm] → Octadecenoylcarnitine(11) [cytoplasm] + L-Carnitine [mitochondrion]
   Genes: Slc22a29

522. HMR 2670 (reversible) (HMR_2670_REV_EXP_7)
   Octadecenoylcarnitine(11) [cytoplasm] + L-Carnitine [mitochondrion] + 25.5549 prot_A0A3B2WB35 [cytoplasm] → Octadecenoylcarnitine(11) [mitochondrion] + L-Carnitine [cytoplasm]
   Genes: Slc22a1

523. HMR 2670 (HMR_2670_EXP_7)
   Octadecenoylcarnitine(11) [mitochondrion] + L-Carnitine [cytoplasm] + 25.5549 prot_A0A3B2WB35 [cytoplasm] → Octadecenoylcarnitine(11) [cytoplasm] + L-Carnitine [mitochondrion]
   Genes: Slc22a1

524. HMR 2670 (reversible) (HMR_2670_REV_EXP_8)
   Octadecenoylcarnitine(11) [cytoplasm] + L-Carnitine [mitochondrion] + 5.36892 prot_Q7TPW6 [cytoplasm] → Octadecenoylcarnitine(11) [mitochondrion] + L-Carnitine [cytoplasm]
   Genes: Slc25a20

525. HMR 2670 (HMR_2670_EXP_8)
   Octadecenoylcarnitine(11) [mitochondrion] + L-Carnitine [cytoplasm] + 5.36892 prot_Q7TPW6 [cytoplasm] → Octadecenoylcarnitine(11) [cytoplasm] + L-Carnitine [mitochondrion]
   Genes: Slc25a20

526. HMR 2670 (reversible) (HMR_2670_REV_EXP_9)
   Octadecenoylcarnitine(11) [cytoplasm] + L-Carnitine [mitochondrion] + 0.415778 prot_Q8BL03 [cytoplasm] → Octadecenoylcarnitine(11) [mitochondrion] + L-Carnitine [cytoplasm]
   Genes: Slc25a29

527. HMR 2670 (HMR_2670_EXP_9)
   Octadecenoylcarnitine(11) [mitochondrion] + L-Carnitine [cytoplasm] + 0.415778 prot_Q8BL03 [cytoplasm] → Octadecenoylcarnitine(11) [cytoplasm] + L-Carnitine [mitochondrion]
   Genes: Slc25a29

528. Carnitine O-Acetyltransferase (HMR_2671_EXP_1)
   7Z-Octadecenoyl Coenzyme A [mitochondrion] + L-Carnitine [mitochondrion] + 0.195369 prot_H7BX88 [cytoplasm] → Octadecenoylcarnitine(11) [mitochondrion] + CoA [mitochondrion]
   Genes: Crat

529. Carnitine O-Acetyltransferase (reversible) (HMR_2671_REV_EXP_1)
   Octadecenoylcarnitine(11) [mitochondrion] + CoA [mitochondrion] + 0.195369 prot_H7BX88 [cytoplasm] → 7Z-Octadecenoyl Coenzyme A [mitochondrion] + L-Carnitine [mitochondrion]
   Genes: Crat

530. Carnitine O-Acetyltransferase (HMR_2671_EXP_2)
   7Z-Octadecenoyl Coenzyme A [mitochondrion] + L-Carnitine [mitochondrion] + 0.0132414 prot_A2A8E7 [cytoplasm] → Octadecenoylcarnitine(11) [mitochondrion] + CoA [mitochondrion]
   Genes: Cpt2

531. Carnitine O-Acetyltransferase (reversible) (HMR_2671_REV_EXP_2)
   Octadecenoylcarnitine(11) [mitochondrion] + CoA [mitochondrion] + 0.0132414 prot_A2A8E7 [cytoplasm] → 7Z-Octadecenoyl Coenzyme A [mitochondrion] + L-Carnitine [mitochondrion]
   Genes: Cpt2

532. HMR 2673 (HMR_2673_EXP_1)
   L-Carnitine [mitochondrion] + 6Z,9Z-Octadecadienoylcarnitine [cytoplasm] + 7.81775 prot_Q8VCA0 [cytoplasm] → L-Carnitine [cytoplasm] + 6Z,9Z-Octadecadienoylcarnitine [mitochondrion]
   Genes: Slc22a19

533. HMR 2673 (reversible) (HMR_2673_REV_EXP_1)
   L-Carnitine [cytoplasm] + 6Z,9Z-Octadecadienoylcarnitine [mitochondrion] + 7.81775 prot_Q8VCA0 [cytoplasm] → L-Carnitine [mitochondrion] + 6Z,9Z-Octadecadienoylcarnitine [cytoplasm]
   Genes: Slc22a19

534. HMR 2673 (HMR_2673_EXP_10)
   L-Carnitine [mitochondrion] + 6Z,9Z-Octadecadienoylcarnitine [cytoplasm] + 4.52644 prot_Q9Z306 [cytoplasm] → L-Carnitine [cytoplasm] + 6Z,9Z-Octadecadienoylcarnitine [mitochondrion]
   Genes: Slc22a4

535. HMR 2673 (reversible) (HMR_2673_REV_EXP_10)
   L-Carnitine [cytoplasm] + 6Z,9Z-Octadecadienoylcarnitine [mitochondrion] + 4.52644 prot_Q9Z306 [cytoplasm] → L-Carnitine [mitochondrion] + 6Z,9Z-Octadecadienoylcarnitine [cytoplasm]
   Genes: Slc22a4

536. HMR 2673 (HMR_2673_EXP_2)
   L-Carnitine [mitochondrion] + 6Z,9Z-Octadecadienoylcarnitine [cytoplasm] + 3.09369 prot_Q810T7 [cytoplasm] → L-Carnitine [cytoplasm] + 6Z,9Z-Octadecadienoylcarnitine [mitochondrion]
   Genes: Slc22a30

537. HMR 2673 (reversible) (HMR_2673_REV_EXP_2)
   L-Carnitine [cytoplasm] + 6Z,9Z-Octadecadienoylcarnitine [mitochondrion] + 3.09369 prot_Q810T7 [cytoplasm] → L-Carnitine [mitochondrion] + 6Z,9Z-Octadecadienoylcarnitine [cytoplasm]
   Genes: Slc22a30

538. HMR 2673 (HMR_2673_EXP_3)
   L-Carnitine [mitochondrion] + 6Z,9Z-Octadecadienoylcarnitine [cytoplasm] + 13.5719 prot_Q8VDE6 [cytoplasm] → L-Carnitine [cytoplasm] + 6Z,9Z-Octadecadienoylcarnitine [mitochondrion]
   Genes: Slc22a26

539. HMR 2673 (reversible) (HMR_2673_REV_EXP_3)
   L-Carnitine [cytoplasm] + 6Z,9Z-Octadecadienoylcarnitine [mitochondrion] + 13.5719 prot_Q8VDE6 [cytoplasm] → L-Carnitine [mitochondrion] + 6Z,9Z-Octadecadienoylcarnitine [cytoplasm]
   Genes: Slc22a26

540. HMR 2673 (HMR_2673_EXP_4)
   L-Carnitine [mitochondrion] + 6Z,9Z-Octadecadienoylcarnitine [cytoplasm] + 1.24268 prot_Q8BWE8 [cytoplasm] → L-Carnitine [cytoplasm] + 6Z,9Z-Octadecadienoylcarnitine [mitochondrion]
   Genes: Slc22a28

541. HMR 2673 (reversible) (HMR_2673_REV_EXP_4)
   L-Carnitine [cytoplasm] + 6Z,9Z-Octadecadienoylcarnitine [mitochondrion] + 1.24268 prot_Q8BWE8 [cytoplasm] → L-Carnitine [mitochondrion] + 6Z,9Z-Octadecadienoylcarnitine [cytoplasm]
   Genes: Slc22a28

542. HMR 2673 (HMR_2673_EXP_5)
   L-Carnitine [mitochondrion] + 6Z,9Z-Octadecadienoylcarnitine [cytoplasm] + 3.94468 prot_Q76M72 [cytoplasm] → L-Carnitine [cytoplasm] + 6Z,9Z-Octadecadienoylcarnitine [mitochondrion]
   Genes: Slc22a27

543. HMR 2673 (reversible) (HMR_2673_REV_EXP_5)
   L-Carnitine [cytoplasm] + 6Z,9Z-Octadecadienoylcarnitine [mitochondrion] + 3.94468 prot_Q76M72 [cytoplasm] → L-Carnitine [mitochondrion] + 6Z,9Z-Octadecadienoylcarnitine [cytoplasm]
   Genes: Slc22a27

544. HMR 2673 (HMR_2673_EXP_6)
   L-Carnitine [mitochondrion] + 6Z,9Z-Octadecadienoylcarnitine [cytoplasm] + 1.49338 prot_A0JNU1 [cytoplasm] → L-Carnitine [cytoplasm] + 6Z,9Z-Octadecadienoylcarnitine [mitochondrion]
   Genes: Slc22a29

545. HMR 2673 (reversible) (HMR_2673_REV_EXP_6)
   L-Carnitine [cytoplasm] + 6Z,9Z-Octadecadienoylcarnitine [mitochondrion] + 1.49338 prot_A0JNU1 [cytoplasm] → L-Carnitine [mitochondrion] + 6Z,9Z-Octadecadienoylcarnitine [cytoplasm]
   Genes: Slc22a29

546. HMR 2673 (HMR_2673_EXP_7)
   L-Carnitine [mitochondrion] + 6Z,9Z-Octadecadienoylcarnitine [cytoplasm] + 25.5549 prot_A0A3B2WB35 [cytoplasm] → L-Carnitine [cytoplasm] + 6Z,9Z-Octadecadienoylcarnitine [mitochondrion]
   Genes: Slc22a1

547. HMR 2673 (reversible) (HMR_2673_REV_EXP_7)
   L-Carnitine [cytoplasm] + 6Z,9Z-Octadecadienoylcarnitine [mitochondrion] + 25.5549 prot_A0A3B2WB35 [cytoplasm] → L-Carnitine [mitochondrion] + 6Z,9Z-Octadecadienoylcarnitine [cytoplasm]
   Genes: Slc22a1

548. HMR 2673 (HMR_2673_EXP_8)
   L-Carnitine [mitochondrion] + 6Z,9Z-Octadecadienoylcarnitine [cytoplasm] + 5.36892 prot_Q7TPW6 [cytoplasm] → L-Carnitine [cytoplasm] + 6Z,9Z-Octadecadienoylcarnitine [mitochondrion]
   Genes: Slc25a20

549. HMR 2673 (reversible) (HMR_2673_REV_EXP_8)
   L-Carnitine [cytoplasm] + 6Z,9Z-Octadecadienoylcarnitine [mitochondrion] + 5.36892 prot_Q7TPW6 [cytoplasm] → L-Carnitine [mitochondrion] + 6Z,9Z-Octadecadienoylcarnitine [cytoplasm]
   Genes: Slc25a20

550. HMR 2673 (HMR_2673_EXP_9)
   L-Carnitine [mitochondrion] + 6Z,9Z-Octadecadienoylcarnitine [cytoplasm] + 0.415778 prot_Q8BL03 [cytoplasm] → L-Carnitine [cytoplasm] + 6Z,9Z-Octadecadienoylcarnitine [mitochondrion]
   Genes: Slc25a29

551. HMR 2673 (reversible) (HMR_2673_REV_EXP_9)
   L-Carnitine [cytoplasm] + 6Z,9Z-Octadecadienoylcarnitine [mitochondrion] + 0.415778 prot_Q8BL03 [cytoplasm] → L-Carnitine [mitochondrion] + 6Z,9Z-Octadecadienoylcarnitine [cytoplasm]
   Genes: Slc25a29

552. HMR 2676 (reversible) (HMR_2676_REV_EXP_1)
   Nonadecanoylcarnitine [cytoplasm] + L-Carnitine [mitochondrion] + 7.77998 prot_Q8VCA0 [cytoplasm] → Nonadecanoylcarnitine [mitochondrion] + L-Carnitine [cytoplasm]
   Genes: Slc22a19

553. HMR 2676 (HMR_2676_EXP_1)
   Nonadecanoylcarnitine [mitochondrion] + L-Carnitine [cytoplasm] + 7.77998 prot_Q8VCA0 [cytoplasm] → Nonadecanoylcarnitine [cytoplasm] + L-Carnitine [mitochondrion]
   Genes: Slc22a19

554. HMR 2676 (reversible) (HMR_2676_REV_EXP_10)
   Nonadecanoylcarnitine [cytoplasm] + L-Carnitine [mitochondrion] + 4.52644 prot_Q9Z306 [cytoplasm] → Nonadecanoylcarnitine [mitochondrion] + L-Carnitine [cytoplasm]
   Genes: Slc22a4

555. HMR 2676 (HMR_2676_EXP_10)
   Nonadecanoylcarnitine [mitochondrion] + L-Carnitine [cytoplasm] + 4.52644 prot_Q9Z306 [cytoplasm] → Nonadecanoylcarnitine [cytoplasm] + L-Carnitine [mitochondrion]
   Genes: Slc22a4

556. HMR 2676 (reversible) (HMR_2676_REV_EXP_2)
   Nonadecanoylcarnitine [cytoplasm] + L-Carnitine [mitochondrion] + 2.67639 prot_Q810T7 [cytoplasm] → Nonadecanoylcarnitine [mitochondrion] + L-Carnitine [cytoplasm]
   Genes: Slc22a30

557. HMR 2676 (HMR_2676_EXP_2)
   Nonadecanoylcarnitine [mitochondrion] + L-Carnitine [cytoplasm] + 2.67639 prot_Q810T7 [cytoplasm] → Nonadecanoylcarnitine [cytoplasm] + L-Carnitine [mitochondrion]
   Genes: Slc22a30

558. HMR 2676 (reversible) (HMR_2676_REV_EXP_3)
   Nonadecanoylcarnitine [cytoplasm] + L-Carnitine [mitochondrion] + 11.9466 prot_Q8VDE6 [cytoplasm] → Nonadecanoylcarnitine [mitochondrion] + L-Carnitine [cytoplasm]
   Genes: Slc22a26

559. HMR 2676 (HMR_2676_EXP_3)
   Nonadecanoylcarnitine [mitochondrion] + L-Carnitine [cytoplasm] + 11.9466 prot_Q8VDE6 [cytoplasm] → Nonadecanoylcarnitine [cytoplasm] + L-Carnitine [mitochondrion]
   Genes: Slc22a26

560. HMR 2676 (reversible) (HMR_2676_REV_EXP_4)
   Nonadecanoylcarnitine [cytoplasm] + L-Carnitine [mitochondrion] + 1.24268 prot_Q8BWE8 [cytoplasm] → Nonadecanoylcarnitine [mitochondrion] + L-Carnitine [cytoplasm]
   Genes: Slc22a28

561. HMR 2676 (HMR_2676_EXP_4)
   Nonadecanoylcarnitine [mitochondrion] + L-Carnitine [cytoplasm] + 1.24268 prot_Q8BWE8 [cytoplasm] → Nonadecanoylcarnitine [cytoplasm] + L-Carnitine [mitochondrion]
   Genes: Slc22a28

562. HMR 2676 (reversible) (HMR_2676_REV_EXP_5)
   Nonadecanoylcarnitine [cytoplasm] + L-Carnitine [mitochondrion] + 3.40257 prot_Q76M72 [cytoplasm] → Nonadecanoylcarnitine [mitochondrion] + L-Carnitine [cytoplasm]
   Genes: Slc22a27

563. HMR 2676 (HMR_2676_EXP_5)
   Nonadecanoylcarnitine [mitochondrion] + L-Carnitine [cytoplasm] + 3.40257 prot_Q76M72 [cytoplasm] → Nonadecanoylcarnitine [cytoplasm] + L-Carnitine [mitochondrion]
   Genes: Slc22a27

564. HMR 2676 (reversible) (HMR_2676_REV_EXP_6)
   Nonadecanoylcarnitine [cytoplasm] + L-Carnitine [mitochondrion] + 1.49338 prot_A0JNU1 [cytoplasm] → Nonadecanoylcarnitine [mitochondrion] + L-Carnitine [cytoplasm]
   Genes: Slc22a29

565. HMR 2676 (HMR_2676_EXP_6)
   Nonadecanoylcarnitine [mitochondrion] + L-Carnitine [cytoplasm] + 1.49338 prot_A0JNU1 [cytoplasm] → Nonadecanoylcarnitine [cytoplasm] + L-Carnitine [mitochondrion]
   Genes: Slc22a29

566. HMR 2676 (reversible) (HMR_2676_REV_EXP_7)
   Nonadecanoylcarnitine [cytoplasm] + L-Carnitine [mitochondrion] + 17.9012 prot_A0A3B2WB35 [cytoplasm] → Nonadecanoylcarnitine [mitochondrion] + L-Carnitine [cytoplasm]
   Genes: Slc22a1

567. HMR 2676 (HMR_2676_EXP_7)
   Nonadecanoylcarnitine [mitochondrion] + L-Carnitine [cytoplasm] + 17.9012 prot_A0A3B2WB35 [cytoplasm] → Nonadecanoylcarnitine [cytoplasm] + L-Carnitine [mitochondrion]
   Genes: Slc22a1

568. HMR 2676 (reversible) (HMR_2676_REV_EXP_8)
   Nonadecanoylcarnitine [cytoplasm] + L-Carnitine [mitochondrion] + 4.70325 prot_Q7TPW6 [cytoplasm] → Nonadecanoylcarnitine [mitochondrion] + L-Carnitine [cytoplasm]
   Genes: Slc25a20

569. HMR 2676 (HMR_2676_EXP_8)
   Nonadecanoylcarnitine [mitochondrion] + L-Carnitine [cytoplasm] + 4.70325 prot_Q7TPW6 [cytoplasm] → Nonadecanoylcarnitine [cytoplasm] + L-Carnitine [mitochondrion]
   Genes: Slc25a20

570. HMR 2676 (reversible) (HMR_2676_REV_EXP_9)
   Nonadecanoylcarnitine [cytoplasm] + L-Carnitine [mitochondrion] + 0.415778 prot_Q8BL03 [cytoplasm] → Nonadecanoylcarnitine [mitochondrion] + L-Carnitine [cytoplasm]
   Genes: Slc25a29

571. HMR 2676 (HMR_2676_EXP_9)
   Nonadecanoylcarnitine [mitochondrion] + L-Carnitine [cytoplasm] + 0.415778 prot_Q8BL03 [cytoplasm] → Nonadecanoylcarnitine [cytoplasm] + L-Carnitine [mitochondrion]
   Genes: Slc25a29

572. Carnitine O-Acetyltransferase (reversible) (HMR_2677_REV_EXP_1)
   Nonadecanoyl Coenzyme A [mitochondrion] + L-Carnitine [mitochondrion] + 0.195369 prot_H7BX88 [cytoplasm] → Nonadecanoylcarnitine [mitochondrion] + CoA [mitochondrion]
   Genes: Crat

573. Carnitine O-Acetyltransferase (HMR_2677_EXP_1)
   Nonadecanoylcarnitine [mitochondrion] + CoA [mitochondrion] + 0.195369 prot_H7BX88 [cytoplasm] → Nonadecanoyl Coenzyme A [mitochondrion] + L-Carnitine [mitochondrion]
   Genes: Crat

574. Carnitine O-Acetyltransferase (reversible) (HMR_2677_REV_EXP_2)
   Nonadecanoyl Coenzyme A [mitochondrion] + L-Carnitine [mitochondrion] + 0.0132414 prot_A2A8E7 [cytoplasm] → Nonadecanoylcarnitine [mitochondrion] + CoA [mitochondrion]
   Genes: Cpt2

575. Carnitine O-Acetyltransferase (HMR_2677_EXP_2)
   Nonadecanoylcarnitine [mitochondrion] + CoA [mitochondrion] + 0.0132414 prot_A2A8E7 [cytoplasm] → Nonadecanoyl Coenzyme A [mitochondrion] + L-Carnitine [mitochondrion]
   Genes: Cpt2

576. HMR 2679 (reversible) (HMR_2679_REV_EXP_1)
   Eicosanoylcarnitine [cytoplasm] + L-Carnitine [mitochondrion] + 7.79001 prot_Q8VCA0 [cytoplasm] → Eicosanoylcarnitine [mitochondrion] + L-Carnitine [cytoplasm]
   Genes: Slc22a19

577. HMR 2679 (HMR_2679_EXP_1)
   Eicosanoylcarnitine [mitochondrion] + L-Carnitine [cytoplasm] + 7.79001 prot_Q8VCA0 [cytoplasm] → Eicosanoylcarnitine [cytoplasm] + L-Carnitine [mitochondrion]
   Genes: Slc22a19

578. HMR 2679 (reversible) (HMR_2679_REV_EXP_10)
   Eicosanoylcarnitine [cytoplasm] + L-Carnitine [mitochondrion] + 4.52644 prot_Q9Z306 [cytoplasm] → Eicosanoylcarnitine [mitochondrion] + L-Carnitine [cytoplasm]
   Genes: Slc22a4

579. HMR 2679 (HMR_2679_EXP_10)
   Eicosanoylcarnitine [mitochondrion] + L-Carnitine [cytoplasm] + 4.52644 prot_Q9Z306 [cytoplasm] → Eicosanoylcarnitine [cytoplasm] + L-Carnitine [mitochondrion]
   Genes: Slc22a4

580. HMR 2679 (reversible) (HMR_2679_REV_EXP_2)
   Eicosanoylcarnitine [cytoplasm] + L-Carnitine [mitochondrion] + 2.66566 prot_Q810T7 [cytoplasm] → Eicosanoylcarnitine [mitochondrion] + L-Carnitine [cytoplasm]
   Genes: Slc22a30

581. HMR 2679 (HMR_2679_EXP_2)
   Eicosanoylcarnitine [mitochondrion] + L-Carnitine [cytoplasm] + 2.66566 prot_Q810T7 [cytoplasm] → Eicosanoylcarnitine [cytoplasm] + L-Carnitine [mitochondrion]
   Genes: Slc22a30

582. HMR 2679 (reversible) (HMR_2679_REV_EXP_3)
   Eicosanoylcarnitine [cytoplasm] + L-Carnitine [mitochondrion] + 12.1321 prot_Q8VDE6 [cytoplasm] → Eicosanoylcarnitine [mitochondrion] + L-Carnitine [cytoplasm]
   Genes: Slc22a26

583. HMR 2679 (HMR_2679_EXP_3)
   Eicosanoylcarnitine [mitochondrion] + L-Carnitine [cytoplasm] + 12.1321 prot_Q8VDE6 [cytoplasm] → Eicosanoylcarnitine [cytoplasm] + L-Carnitine [mitochondrion]
   Genes: Slc22a26

584. HMR 2679 (reversible) (HMR_2679_REV_EXP_4)
   Eicosanoylcarnitine [cytoplasm] + L-Carnitine [mitochondrion] + 1.24268 prot_Q8BWE8 [cytoplasm] → Eicosanoylcarnitine [mitochondrion] + L-Carnitine [cytoplasm]
   Genes: Slc22a28

585. HMR 2679 (HMR_2679_EXP_4)
   Eicosanoylcarnitine [mitochondrion] + L-Carnitine [cytoplasm] + 1.24268 prot_Q8BWE8 [cytoplasm] → Eicosanoylcarnitine [cytoplasm] + L-Carnitine [mitochondrion]
   Genes: Slc22a28

586. HMR 2679 (reversible) (HMR_2679_REV_EXP_5)
   Eicosanoylcarnitine [cytoplasm] + L-Carnitine [mitochondrion] + 3.38886 prot_Q76M72 [cytoplasm] → Eicosanoylcarnitine [mitochondrion] + L-Carnitine [cytoplasm]
   Genes: Slc22a27

587. HMR 2679 (HMR_2679_EXP_5)
   Eicosanoylcarnitine [mitochondrion] + L-Carnitine [cytoplasm] + 3.38886 prot_Q76M72 [cytoplasm] → Eicosanoylcarnitine [cytoplasm] + L-Carnitine [mitochondrion]
   Genes: Slc22a27

588. HMR 2679 (reversible) (HMR_2679_REV_EXP_6)
   Eicosanoylcarnitine [cytoplasm] + L-Carnitine [mitochondrion] + 1.49338 prot_A0JNU1 [cytoplasm] → Eicosanoylcarnitine [mitochondrion] + L-Carnitine [cytoplasm]
   Genes: Slc22a29

589. HMR 2679 (HMR_2679_EXP_6)
   Eicosanoylcarnitine [mitochondrion] + L-Carnitine [cytoplasm] + 1.49338 prot_A0JNU1 [cytoplasm] → Eicosanoylcarnitine [cytoplasm] + L-Carnitine [mitochondrion]
   Genes: Slc22a29

590. HMR 2679 (reversible) (HMR_2679_REV_EXP_7)
   Eicosanoylcarnitine [cytoplasm] + L-Carnitine [mitochondrion] + 18.0825 prot_A0A3B2WB35 [cytoplasm] → Eicosanoylcarnitine [mitochondrion] + L-Carnitine [cytoplasm]
   Genes: Slc22a1

591. HMR 2679 (HMR_2679_EXP_7)
   Eicosanoylcarnitine [mitochondrion] + L-Carnitine [cytoplasm] + 18.0825 prot_A0A3B2WB35 [cytoplasm] → Eicosanoylcarnitine [cytoplasm] + L-Carnitine [mitochondrion]
   Genes: Slc22a1

592. HMR 2679 (reversible) (HMR_2679_REV_EXP_8)
   Eicosanoylcarnitine [cytoplasm] + L-Carnitine [mitochondrion] + 4.76839 prot_Q7TPW6 [cytoplasm] → Eicosanoylcarnitine [mitochondrion] + L-Carnitine [cytoplasm]
   Genes: Slc25a20

593. HMR 2679 (HMR_2679_EXP_8)
   Eicosanoylcarnitine [mitochondrion] + L-Carnitine [cytoplasm] + 4.76839 prot_Q7TPW6 [cytoplasm] → Eicosanoylcarnitine [cytoplasm] + L-Carnitine [mitochondrion]
   Genes: Slc25a20

594. HMR 2679 (reversible) (HMR_2679_REV_EXP_9)
   Eicosanoylcarnitine [cytoplasm] + L-Carnitine [mitochondrion] + 0.415778 prot_Q8BL03 [cytoplasm] → Eicosanoylcarnitine [mitochondrion] + L-Carnitine [cytoplasm]
   Genes: Slc25a29

595. HMR 2679 (HMR_2679_EXP_9)
   Eicosanoylcarnitine [mitochondrion] + L-Carnitine [cytoplasm] + 0.415778 prot_Q8BL03 [cytoplasm] → Eicosanoylcarnitine [cytoplasm] + L-Carnitine [mitochondrion]
   Genes: Slc25a29

596. HMR 2682 (reversible) (HMR_2682_REV_EXP_1)
   Eicosenoylcarnitine(7) [cytoplasm] + L-Carnitine [mitochondrion] + 7.81775 prot_Q8VCA0 [cytoplasm] → Eicosenoylcarnitine(7) [mitochondrion] + L-Carnitine [cytoplasm]
   Genes: Slc22a19

597. HMR 2682 (HMR_2682_EXP_1)
   Eicosenoylcarnitine(7) [mitochondrion] + L-Carnitine [cytoplasm] + 7.81775 prot_Q8VCA0 [cytoplasm] → Eicosenoylcarnitine(7) [cytoplasm] + L-Carnitine [mitochondrion]
   Genes: Slc22a19

598. HMR 2682 (reversible) (HMR_2682_REV_EXP_10)
   Eicosenoylcarnitine(7) [cytoplasm] + L-Carnitine [mitochondrion] + 4.52644 prot_Q9Z306 [cytoplasm] → Eicosenoylcarnitine(7) [mitochondrion] + L-Carnitine [cytoplasm]
   Genes: Slc22a4

599. HMR 2682 (HMR_2682_EXP_10)
   Eicosenoylcarnitine(7) [mitochondrion] + L-Carnitine [cytoplasm] + 4.52644 prot_Q9Z306 [cytoplasm] → Eicosenoylcarnitine(7) [cytoplasm] + L-Carnitine [mitochondrion]
   Genes: Slc22a4

600. HMR 2682 (reversible) (HMR_2682_REV_EXP_2)
   Eicosenoylcarnitine(7) [cytoplasm] + L-Carnitine [mitochondrion] + 3.09369 prot_Q810T7 [cytoplasm] → Eicosenoylcarnitine(7) [mitochondrion] + L-Carnitine [cytoplasm]
   Genes: Slc22a30

601. HMR 2682 (HMR_2682_EXP_2)
   Eicosenoylcarnitine(7) [mitochondrion] + L-Carnitine [cytoplasm] + 3.09369 prot_Q810T7 [cytoplasm] → Eicosenoylcarnitine(7) [cytoplasm] + L-Carnitine [mitochondrion]
   Genes: Slc22a30

602. HMR 2682 (reversible) (HMR_2682_REV_EXP_3)
   Eicosenoylcarnitine(7) [cytoplasm] + L-Carnitine [mitochondrion] + 13.5719 prot_Q8VDE6 [cytoplasm] → Eicosenoylcarnitine(7) [mitochondrion] + L-Carnitine [cytoplasm]
   Genes: Slc22a26

603. HMR 2682 (HMR_2682_EXP_3)
   Eicosenoylcarnitine(7) [mitochondrion] + L-Carnitine [cytoplasm] + 13.5719 prot_Q8VDE6 [cytoplasm] → Eicosenoylcarnitine(7) [cytoplasm] + L-Carnitine [mitochondrion]
   Genes: Slc22a26

604. HMR 2682 (reversible) (HMR_2682_REV_EXP_4)
   Eicosenoylcarnitine(7) [cytoplasm] + L-Carnitine [mitochondrion] + 1.24268 prot_Q8BWE8 [cytoplasm] → Eicosenoylcarnitine(7) [mitochondrion] + L-Carnitine [cytoplasm]
   Genes: Slc22a28

605. HMR 2682 (HMR_2682_EXP_4)
   Eicosenoylcarnitine(7) [mitochondrion] + L-Carnitine [cytoplasm] + 1.24268 prot_Q8BWE8 [cytoplasm] → Eicosenoylcarnitine(7) [cytoplasm] + L-Carnitine [mitochondrion]
   Genes: Slc22a28

606. HMR 2682 (reversible) (HMR_2682_REV_EXP_5)
   Eicosenoylcarnitine(7) [cytoplasm] + L-Carnitine [mitochondrion] + 3.94468 prot_Q76M72 [cytoplasm] → Eicosenoylcarnitine(7) [mitochondrion] + L-Carnitine [cytoplasm]
   Genes: Slc22a27

607. HMR 2682 (HMR_2682_EXP_5)
   Eicosenoylcarnitine(7) [mitochondrion] + L-Carnitine [cytoplasm] + 3.94468 prot_Q76M72 [cytoplasm] → Eicosenoylcarnitine(7) [cytoplasm] + L-Carnitine [mitochondrion]
   Genes: Slc22a27

608. HMR 2682 (reversible) (HMR_2682_REV_EXP_6)
   Eicosenoylcarnitine(7) [cytoplasm] + L-Carnitine [mitochondrion] + 1.49338 prot_A0JNU1 [cytoplasm] → Eicosenoylcarnitine(7) [mitochondrion] + L-Carnitine [cytoplasm]
   Genes: Slc22a29

609. HMR 2682 (HMR_2682_EXP_6)
   Eicosenoylcarnitine(7) [mitochondrion] + L-Carnitine [cytoplasm] + 1.49338 prot_A0JNU1 [cytoplasm] → Eicosenoylcarnitine(7) [cytoplasm] + L-Carnitine [mitochondrion]
   Genes: Slc22a29

610. HMR 2682 (reversible) (HMR_2682_REV_EXP_7)
   Eicosenoylcarnitine(7) [cytoplasm] + L-Carnitine [mitochondrion] + 25.5549 prot_A0A3B2WB35 [cytoplasm] → Eicosenoylcarnitine(7) [mitochondrion] + L-Carnitine [cytoplasm]
   Genes: Slc22a1

611. HMR 2682 (HMR_2682_EXP_7)
   Eicosenoylcarnitine(7) [mitochondrion] + L-Carnitine [cytoplasm] + 25.5549 prot_A0A3B2WB35 [cytoplasm] → Eicosenoylcarnitine(7) [cytoplasm] + L-Carnitine [mitochondrion]
   Genes: Slc22a1

612. HMR 2682 (reversible) (HMR_2682_REV_EXP_8)
   Eicosenoylcarnitine(7) [cytoplasm] + L-Carnitine [mitochondrion] + 5.36892 prot_Q7TPW6 [cytoplasm] → Eicosenoylcarnitine(7) [mitochondrion] + L-Carnitine [cytoplasm]
   Genes: Slc25a20

613. HMR 2682 (HMR_2682_EXP_8)
   Eicosenoylcarnitine(7) [mitochondrion] + L-Carnitine [cytoplasm] + 5.36892 prot_Q7TPW6 [cytoplasm] → Eicosenoylcarnitine(7) [cytoplasm] + L-Carnitine [mitochondrion]
   Genes: Slc25a20

614. HMR 2682 (reversible) (HMR_2682_REV_EXP_9)
   Eicosenoylcarnitine(7) [cytoplasm] + L-Carnitine [mitochondrion] + 0.415778 prot_Q8BL03 [cytoplasm] → Eicosenoylcarnitine(7) [mitochondrion] + L-Carnitine [cytoplasm]
   Genes: Slc25a29

615. HMR 2682 (HMR_2682_EXP_9)
   Eicosenoylcarnitine(7) [mitochondrion] + L-Carnitine [cytoplasm] + 0.415778 prot_Q8BL03 [cytoplasm] → Eicosenoylcarnitine(7) [cytoplasm] + L-Carnitine [mitochondrion]
   Genes: Slc25a29

616. Carnitine O-Acetyltransferase (HMR_2683_EXP_1)
   13Z-Eicosenoyl Coenzyme A [mitochondrion] + L-Carnitine [mitochondrion] + 0.195369 prot_H7BX88 [cytoplasm] → Eicosenoylcarnitine(7) [mitochondrion] + CoA [mitochondrion]
   Genes: Crat

617. Carnitine O-Acetyltransferase (reversible) (HMR_2683_REV_EXP_1)
   Eicosenoylcarnitine(7) [mitochondrion] + CoA [mitochondrion] + 0.195369 prot_H7BX88 [cytoplasm] → 13Z-Eicosenoyl Coenzyme A [mitochondrion] + L-Carnitine [mitochondrion]
   Genes: Crat

618. Carnitine O-Acetyltransferase (HMR_2683_EXP_2)
   13Z-Eicosenoyl Coenzyme A [mitochondrion] + L-Carnitine [mitochondrion] + 0.0132414 prot_A2A8E7 [cytoplasm] → Eicosenoylcarnitine(7) [mitochondrion] + CoA [mitochondrion]
   Genes: Cpt2

619. Carnitine O-Acetyltransferase (reversible) (HMR_2683_REV_EXP_2)
   Eicosenoylcarnitine(7) [mitochondrion] + CoA [mitochondrion] + 0.0132414 prot_A2A8E7 [cytoplasm] → 13Z-Eicosenoyl Coenzyme A [mitochondrion] + L-Carnitine [mitochondrion]
   Genes: Cpt2

620. HMR 2685 (reversible) (HMR_2685_REV_EXP_1)
   Eicosenoylcarnitine(9) [cytoplasm] + L-Carnitine [mitochondrion] + 7.81775 prot_Q8VCA0 [cytoplasm] → Eicosenoylcarnitine(9) [mitochondrion] + L-Carnitine [cytoplasm]
   Genes: Slc22a19

621. HMR 2685 (HMR_2685_EXP_1)
   Eicosenoylcarnitine(9) [mitochondrion] + L-Carnitine [cytoplasm] + 7.81775 prot_Q8VCA0 [cytoplasm] → Eicosenoylcarnitine(9) [cytoplasm] + L-Carnitine [mitochondrion]
   Genes: Slc22a19

622. HMR 2685 (reversible) (HMR_2685_REV_EXP_10)
   Eicosenoylcarnitine(9) [cytoplasm] + L-Carnitine [mitochondrion] + 4.52644 prot_Q9Z306 [cytoplasm] → Eicosenoylcarnitine(9) [mitochondrion] + L-Carnitine [cytoplasm]
   Genes: Slc22a4

623. HMR 2685 (HMR_2685_EXP_10)
   Eicosenoylcarnitine(9) [mitochondrion] + L-Carnitine [cytoplasm] + 4.52644 prot_Q9Z306 [cytoplasm] → Eicosenoylcarnitine(9) [cytoplasm] + L-Carnitine [mitochondrion]
   Genes: Slc22a4

624. HMR 2685 (reversible) (HMR_2685_REV_EXP_2)
   Eicosenoylcarnitine(9) [cytoplasm] + L-Carnitine [mitochondrion] + 3.09369 prot_Q810T7 [cytoplasm] → Eicosenoylcarnitine(9) [mitochondrion] + L-Carnitine [cytoplasm]
   Genes: Slc22a30

625. HMR 2685 (HMR_2685_EXP_2)
   Eicosenoylcarnitine(9) [mitochondrion] + L-Carnitine [cytoplasm] + 3.09369 prot_Q810T7 [cytoplasm] → Eicosenoylcarnitine(9) [cytoplasm] + L-Carnitine [mitochondrion]
   Genes: Slc22a30

626. HMR 2685 (reversible) (HMR_2685_REV_EXP_3)
   Eicosenoylcarnitine(9) [cytoplasm] + L-Carnitine [mitochondrion] + 13.5719 prot_Q8VDE6 [cytoplasm] → Eicosenoylcarnitine(9) [mitochondrion] + L-Carnitine [cytoplasm]
   Genes: Slc22a26

627. HMR 2685 (HMR_2685_EXP_3)
   Eicosenoylcarnitine(9) [mitochondrion] + L-Carnitine [cytoplasm] + 13.5719 prot_Q8VDE6 [cytoplasm] → Eicosenoylcarnitine(9) [cytoplasm] + L-Carnitine [mitochondrion]
   Genes: Slc22a26

628. HMR 2685 (reversible) (HMR_2685_REV_EXP_4)
   Eicosenoylcarnitine(9) [cytoplasm] + L-Carnitine [mitochondrion] + 1.24268 prot_Q8BWE8 [cytoplasm] → Eicosenoylcarnitine(9) [mitochondrion] + L-Carnitine [cytoplasm]
   Genes: Slc22a28

629. HMR 2685 (HMR_2685_EXP_4)
   Eicosenoylcarnitine(9) [mitochondrion] + L-Carnitine [cytoplasm] + 1.24268 prot_Q8BWE8 [cytoplasm] → Eicosenoylcarnitine(9) [cytoplasm] + L-Carnitine [mitochondrion]
   Genes: Slc22a28

630. HMR 2685 (reversible) (HMR_2685_REV_EXP_5)
   Eicosenoylcarnitine(9) [cytoplasm] + L-Carnitine [mitochondrion] + 3.94468 prot_Q76M72 [cytoplasm] → Eicosenoylcarnitine(9) [mitochondrion] + L-Carnitine [cytoplasm]
   Genes: Slc22a27

631. HMR 2685 (HMR_2685_EXP_5)
   Eicosenoylcarnitine(9) [mitochondrion] + L-Carnitine [cytoplasm] + 3.94468 prot_Q76M72 [cytoplasm] → Eicosenoylcarnitine(9) [cytoplasm] + L-Carnitine [mitochondrion]
   Genes: Slc22a27

632. HMR 2685 (reversible) (HMR_2685_REV_EXP_6)
   Eicosenoylcarnitine(9) [cytoplasm] + L-Carnitine [mitochondrion] + 1.49338 prot_A0JNU1 [cytoplasm] → Eicosenoylcarnitine(9) [mitochondrion] + L-Carnitine [cytoplasm]
   Genes: Slc22a29

633. HMR 2685 (HMR_2685_EXP_6)
   Eicosenoylcarnitine(9) [mitochondrion] + L-Carnitine [cytoplasm] + 1.49338 prot_A0JNU1 [cytoplasm] → Eicosenoylcarnitine(9) [cytoplasm] + L-Carnitine [mitochondrion]
   Genes: Slc22a29

634. HMR 2685 (reversible) (HMR_2685_REV_EXP_7)
   Eicosenoylcarnitine(9) [cytoplasm] + L-Carnitine [mitochondrion] + 25.5549 prot_A0A3B2WB35 [cytoplasm] → Eicosenoylcarnitine(9) [mitochondrion] + L-Carnitine [cytoplasm]
   Genes: Slc22a1

635. HMR 2685 (HMR_2685_EXP_7)
   Eicosenoylcarnitine(9) [mitochondrion] + L-Carnitine [cytoplasm] + 25.5549 prot_A0A3B2WB35 [cytoplasm] → Eicosenoylcarnitine(9) [cytoplasm] + L-Carnitine [mitochondrion]
   Genes: Slc22a1

636. HMR 2685 (reversible) (HMR_2685_REV_EXP_8)
   Eicosenoylcarnitine(9) [cytoplasm] + L-Carnitine [mitochondrion] + 5.36892 prot_Q7TPW6 [cytoplasm] → Eicosenoylcarnitine(9) [mitochondrion] + L-Carnitine [cytoplasm]
   Genes: Slc25a20

637. HMR 2685 (HMR_2685_EXP_8)
   Eicosenoylcarnitine(9) [mitochondrion] + L-Carnitine [cytoplasm] + 5.36892 prot_Q7TPW6 [cytoplasm] → Eicosenoylcarnitine(9) [cytoplasm] + L-Carnitine [mitochondrion]
   Genes: Slc25a20

638. HMR 2685 (reversible) (HMR_2685_REV_EXP_9)
   Eicosenoylcarnitine(9) [cytoplasm] + L-Carnitine [mitochondrion] + 0.415778 prot_Q8BL03 [cytoplasm] → Eicosenoylcarnitine(9) [mitochondrion] + L-Carnitine [cytoplasm]
   Genes: Slc25a29

639. HMR 2685 (HMR_2685_EXP_9)
   Eicosenoylcarnitine(9) [mitochondrion] + L-Carnitine [cytoplasm] + 0.415778 prot_Q8BL03 [cytoplasm] → Eicosenoylcarnitine(9) [cytoplasm] + L-Carnitine [mitochondrion]
   Genes: Slc25a29

640. Carnitine O-Acetyltransferase (HMR_2686_EXP_1)
   11Z-Eicosenoyl Coenzyme A [mitochondrion] + L-Carnitine [mitochondrion] + 0.195369 prot_H7BX88 [cytoplasm] → Eicosenoylcarnitine(9) [mitochondrion] + CoA [mitochondrion]
   Genes: Crat

641. Carnitine O-Acetyltransferase (reversible) (HMR_2686_REV_EXP_1)
   Eicosenoylcarnitine(9) [mitochondrion] + CoA [mitochondrion] + 0.195369 prot_H7BX88 [cytoplasm] → 11Z-Eicosenoyl Coenzyme A [mitochondrion] + L-Carnitine [mitochondrion]
   Genes: Crat

642. Carnitine O-Acetyltransferase (HMR_2686_EXP_2)
   11Z-Eicosenoyl Coenzyme A [mitochondrion] + L-Carnitine [mitochondrion] + 0.0132414 prot_A2A8E7 [cytoplasm] → Eicosenoylcarnitine(9) [mitochondrion] + CoA [mitochondrion]
   Genes: Cpt2

643. Carnitine O-Acetyltransferase (reversible) (HMR_2686_REV_EXP_2)
   Eicosenoylcarnitine(9) [mitochondrion] + CoA [mitochondrion] + 0.0132414 prot_A2A8E7 [cytoplasm] → 11Z-Eicosenoyl Coenzyme A [mitochondrion] + L-Carnitine [mitochondrion]
   Genes: Cpt2

644. HMR 2688 (reversible) (HMR_2688_REV_EXP_1)
   Eicosenoylcarnitine(11) [cytoplasm] + L-Carnitine [mitochondrion] + 7.81775 prot_Q8VCA0 [cytoplasm] → Eicosenoylcarnitine(11) [mitochondrion] + L-Carnitine [cytoplasm]
   Genes: Slc22a19